Nucleotides and nucleic acids in an organism or community that the file does not name
Subsystem of SRR9206047.asm1 (Gibbons-Lab/2021_microbiome_course_data), a genome-scale metabolic model of an organism or community that the file does not name. It holds 7 reactions and 3 genes.
The model file names no subsystems; reactions are grouped by the subsystem or pathway that their identifiers have in BiGG, VMH, KEGG or MetaCyc, so a group may be only a fragment of its pathway.

1. 3  nucleotidase  3  AMP (3NUCLE1), EC 3.1.3.6
   3 AMP + H2O <=> Adenosine + Phosphate  (cytosol)
   Genes: k141_66_38

2. 3  nucleotidase  3  UMP (3NUCLE2), EC 3.1.3.6
   3 UMP + H2O <=> Phosphate + Uridine  (cytosol)
   Genes: k141_66_38

3. 3  nucleotidase  3  cMP (3NUCLE3), EC 3.1.3.6
   3 CMP + H2O <=> Cytidine + Phosphate  (cytosol)
   Genes: k141_66_38

4. 3  nucleotidase  guanosine 3  phosphate (3NUCLE4), EC 3.1.3.6
   Guanosine 3 phosphate + H2O <=> Guanosine + Phosphate  (cytosol)
   Genes: k141_66_38

5. Deoxycytidine kinase (ADADir), EC 2.7.1.145, 2.7.1.213, 2.7.1.74
   ATP + Deoxycytidine => ADP + DCMP + H+  (cytosol)
   Genes: k141_120_80

6. Phosphoribosylformylglycinamidine synthase (PRFGS_1), EC 6.3.5.3
   ATP + N2-Formyl-N1-(5-phospho-D-ribosyl)glycinamide + L-Glutamine + H2O => ADP + 2-(Formamido)-N1-(5-phospho-D-ribosyl)acetamidine + L-Glutamate + 2 H+ + Phosphate  (cytosol)
   Genes: k141_163_13

7. Uricase (URIC), EC 1.7.3.3
   2 H2O + O2 + Urate => Allantoin + CO2 + Hydrogen peroxide  (cytosol)